One subsystem of workspaceFinalTests12thSep (franciscozorrilla/Chalmers-iGEM2018), a genome-scale metabolic model of an organism or community that the file does not name: 113 reactions and 79 genes.

1. HMR_1581, EC 1.14.13.17
   cholesterol + H+ + NADPH + O2 -> 7alpha-hydroxycholesterol + H2O + NADP+  (system)
   Genes: CYP7A1

2. HMR_1584, EC 1.1.1.181
   7alpha-hydroxycholesterol + NAD+ -> 7alpha-hydroxycholest-4-en-3-one + H+ + NADH  (system)
   Genes: HSD3B7

3. HMR_1589, EC 1.14.13.95
   7alpha-hydroxycholest-4-en-3-one + H+ + NADPH + O2 -> 7alpha,12alpha-dihydroxycholest-4-en-3-one + H2O + NADP+  (system)
   Genes: CYP8B1

4. HMR_1595, EC 1.3.1.3, 1.3.99.6
   7alpha,12alpha-dihydroxycholest-4-en-3-one + H+ + NADPH -> 7alpha,12alpha-dihydroxy-5beta-cholestan-3-one + NADP+  (system)
   Genes: AKR1D1

5. HMR_1598, EC 1.1.1.50
   7alpha,12alpha-dihydroxy-5beta-cholestan-3-one + H+ + NADH -> 5beta-cholestan-3alpha,7alpha,12alpha-triol + NAD+  (system)
   Genes: AKR1C4

6. HMR_1604, EC 1.14.13.15
   5beta-cholestan-3alpha,7alpha,12alpha-triol + H+ + NADPH + O2 -> 5beta-cholestane-3alpha,7alpha,12alpha,26-tetrol + H2O + NADP+  (system)
   Genes: CYP27A1

7. HMR_1608, EC 1.14.13.15
   5beta-cholestane-3alpha,7alpha,12alpha,26-tetrol + NAD+ -> 3alpha,7alpha,12alpha-trihydroxy-5beta-cholestan-26-al + H+ + NADH  (system)
   Genes: CYP27A1

8. HMR_1611, EC 1.14.13.15
   3alpha,7alpha,12alpha-trihydroxy-5beta-cholestan-26-al + H2O + NAD+ -> 3alpha,7alpha,12alpha-trihydroxy-5beta-cholestanate + H+ + NADH  (system)
   Genes: CYP27A1

9. HMR_1624, EC 6.2.1.7
   3alpha,7alpha,12alpha-trihydroxy-5beta-cholestanate + ATP + CoA -> 25(R)THCA-CoA + AMP + PPi  (system)
   Genes: SLC27A5 or SLC27A2

10. HMR_1632, EC 5.1.99.4
   25(R)THCA-CoA -> 25(S)THCA-CoA  (system)
   Genes: AMACR

11. Acyl Coenzyme A Oxidase, EC 1.17.99.-, 1.3.3.6
   25(S)THCA-CoA + O2 -> 3alpha,7alpha,12alpha-trihydroxy-5beta-cholest-24-enoyl-CoA + H2O2  (system)
   Genes: ACOX3 or ACOX1

12. HMR_1638, EC 1.3.3.6, 1.17.99.-
   25(S)THCA-CoA + FADH2 + O2 -> 3alpha,7alpha,12alpha-trihydroxy-5beta-cholest-24-enoyl-CoA + FAD + 2 H2O  (system)
   Genes: ACOX3 or ACOX1

13. HMR_1613, EC 1.14.13.15
   3alpha,7alpha,12alpha-trihydroxy-5beta-cholestan-26-al + H+ + NADH + O2 -> 3alpha,7alpha,12alpha-trihydroxy-5beta-cholestanate + H2O + NAD+  (system)
   Genes: CYP27A1

14. HMR_1614, EC 1.14.13.15
   3alpha,7alpha,12alpha-trihydroxy-5beta-cholestan-26-al + H+ + NADPH + O2 -> 3alpha,7alpha,12alpha-trihydroxy-5beta-cholestanate + H2O + NADP+  (system)
   Genes: CYP27A1

15. HMR_1803, EC 1.14.13.15
   3alpha,7alpha,12alpha-trihydroxy-5beta-cholestan-26-al + H+ + NADH <-> 5beta-cholestane-3alpha,7alpha,12alpha,27-tetraol + NAD+  (system)
   Genes: CYP27A1

16. HMR_1802, EC 1.14.13.-
   5beta-cholestan-3alpha,7alpha,12alpha-triol + H+ + NADPH + O2 <-> 5beta-cholestane-3alpha,7alpha,12alpha,27-tetraol + H2O + NADP+  (system)
   Genes: CYP2E1 or CYP27A1

17. HMR_1804, EC 1.14.13.-
   5beta-cholestane-3alpha,7alpha,12alpha,27-tetraol + H+ + NADPH + O2 -> 5beta-cholestane-3alpha,7alpha,12alpha,27,27-pentaol + H2O + NADP+  (system)
   Genes: CYP2E1 or CYP27A1

18. Cholestanetriol 26-Monooxygenase, EC 1.14.13.15
   3alpha,7alpha,12alpha-trihydroxy-5beta-cholestan-27-al + H2O <-> 5beta-cholestane-3alpha,7alpha,12alpha,27,27-pentaol  (system)
   Genes: CYP27A1

19. HMR_1806, EC 1.14.13.15
   3alpha,7alpha,12alpha-trihydroxy-5beta-cholestan-27-al + H+ + NADH <-> 5beta-cholestane-3alpha,7alpha,12alpha,27-tetraol + NAD+  (system)
   Genes: CYP27A1

20. HMR_1610, EC 1.14.13.15
   5beta-cholestane-3alpha,7alpha,12alpha,26-tetrol + NADP+ -> 3alpha,7alpha,12alpha-trihydroxy-5beta-cholestan-26-al + H+ + NADPH  (system)
   Genes: CYP27A1

21. HMR_1810, EC 1.14.13.67
   5beta-cholestan-3alpha,7alpha,12alpha-triol + H+ + NADPH + O2 -> 5beta-cholestane-3alpha,7alpha,12alpha,25-tetrol + H2O + NADP+  (system)
   Genes: CYP3A4

22. HMR_1811, EC 1.14.13.15
   5beta-cholestane-3alpha,7alpha,12alpha,25-tetrol + H+ + NADPH + O2 -> 5beta-cholestane-3alpha,7alpha,12alpha,24s,25-pentol + H2O + NADP+  (system)
   Genes: CYP27A1

23. HMR_1813, EC 1.1.1.-
   3alpha,7alpha,12alpha,25-tetrahydroxy-5beta-cholestane-24-one + H+ + NADPH <-> 5beta-cholestane-3alpha,7alpha,12alpha,24s,25-pentol + NADP+  (system)
   Genes: HSD17B14 or HSD3B7 or DHRS2 or HTATIP2 or HSD17B8 or RDH10 or MDH1B or RDH12 or CBR4 or CTBP1 or RDH13 or BDH2 or HSD11B1L or SDR9C7 or SDR16C5 or HSD11B2 or SDR42E2 or SDR42E1 or WWOX or AKR1C1 or ENSG00000196326 or ADH5 or AKR1B10 or HSD17B11 or AKR1C4 or HSD17B8 or HSD17B8 or AKR1B15 or HSD17B8 or HSD17B8 or HSD17B8 or RDH14

24. HMR_1815, EC 1.14.13.67
   5beta-cholestane-3alpha,7alpha,12alpha,25-tetrol + H+ + NADPH + O2 -> 5beta-cholestane-3alpha,7alpha,12alpha,23,25-pentol + H2O + NADP+  (system)
   Genes: CYP3A4

25. HMR_1817, EC 1.14.13.67
   5beta-cholestane-3alpha,7alpha,12alpha,25-tetrol + H+ + NADPH + O2 -> 5beta-cholestane-3alpha,7alpha,12alpha,24r,25-pentol + H2O + NADP+  (system)
   Genes: CYP3A4

26. HMR_1819, EC 1.14.13.67
   5beta-cholestane-3alpha,7alpha,12alpha,25-tetrol + H+ + NADPH + O2 -> 5beta-cholestane-3alpha,7alpha,12alpha,25,27-pentol + H2O + NADP+  (system)
   Genes: CYP3A4

27. HMR_1599, EC 1.1.1.50, 1.1.1.213
   7alpha,12alpha-dihydroxy-5beta-cholestan-3-one + H+ + NADPH -> 5beta-cholestan-3alpha,7alpha,12alpha-triol + NADP+  (system)
   Genes: AKR1C2 or AKR1C1 or AKR1C3 or AKR1C4

28. HMR_1590, EC 1.14.13.95
   7alpha-hydroxycholest-4-en-3-one + H+ + NADH + O2 -> 7alpha,12alpha-dihydroxycholest-4-en-3-one + H2O + NAD+  (system)
   Genes: CYP8B1

29. HMR_1673, EC 1.3.1.3, 1.3.99.6
   7alpha-hydroxycholest-4-en-3-one + H+ + NADPH -> 7alpha-hydroxy-5beta-cholestan-3-one + NADP+  (system)
   Genes: AKR1D1

30. HMR_1676, EC 1.1.1.213, 1.1.1.50
   7alpha-hydroxy-5beta-cholestan-3-one + H+ + NADPH -> 5beta-cholestane-3alpha,7alpha-diol + NADP+  (system)
   Genes: AKR1C2 or AKR1C1 or AKR1C3 or AKR1C4

31. Cholestanetriol 26-Monooxygenase, EC 1.14.13.15
   5beta-cholestane-3alpha,7alpha-diol + H+ + NADPH + O2 -> 5beta-cholestane-3alpha,7alpha,26-triol + H2O + NADP+  (system)
   Genes: CYP27A1

32. HMR_1684, EC 1.1.1.1
   3alpha,7alpha-dihydroxy-5beta-cholestan-26-al + H+ + NADH <-> 5beta-cholestane-3alpha,7alpha,26-triol + NAD+  (system)
   Genes: ADHFE1 or ADH6 or ADH1A or ADH7 or ADH1B or ADH5 or ADH4 or ADH1C

33. Cholestanetriol 26-Monooxygenase, EC 1.14.13.15
   5beta-cholestane-3alpha,7alpha,26-triol + NADP+ -> 3alpha,7alpha-dihydroxy-5beta-cholestan-26-al + H+ + NADPH  (system)
   Genes: CYP27A1

34. HMR_1692, EC 1.2.1.3
   3alpha,7alpha-dihydroxy-5beta-cholestan-26-al + H2O + NAD+ <-> 3alpha,7alpha-dihydroxy-5beta-cholestanate + H+ + NADH  (system)
   Genes: ALDH3A2 or ALDH2 or ALDH1B1 or ALDH9A1 or ALDH7A1

35. HMR_1697, EC 6.2.1.28, 6.2.1.7
   3alpha,7alpha-dihydroxy-5beta-cholestanate + ATP + CoA -> 25(R)DHCA-CoA + AMP + PPi  (system)
   Genes: SLC27A5 or SLC27A2

36. HMR_1703, EC 5.1.99.4
   25(R)DHCA-CoA <-> 25(S)DHCA-CoA  (system)
   Genes: AMACR

37. HMR_1704, EC 1.17.99.3
   25(S)DHCA-CoA + O2 -> 3alpha,7alpha-dihydroxy-5beta-cholest-24-enoyl-CoA + H2O2  (system)
   Genes: ACOX2

38. 3Alpha, 7Alpha, 12Alpha-Trihydroxy-5Beta-Cholest-24-Enoyl Coenzyme A Hydratase, EC 4.2.1.107
   3alpha,7alpha-dihydroxy-5beta-cholest-24-enoyl-CoA + H2O -> (24R,25R)3alpha,7alpha,24-trihydroxy-5beta-cholestanoyl-CoA  (system)
   Genes: HSD17B4

39. HMR_1708, EC 4.2.1.107
   (24R,25R)3alpha,7alpha,24-trihydroxy-5beta-cholestanoyl-CoA + NAD+ -> 3alpha,7alpha-dihydroxy-24-oxo-5beta-cholestanoyl coa + H+ + NADH  (system)
   Genes: HSD17B4

40. HMR_1710, EC 2.3.1.176, 2.3.1.154
   3alpha,7alpha-dihydroxy-24-oxo-5beta-cholestanoyl coa + CoA -> chenodeoxycholoyl-CoA + propanoyl-CoA  (system)
   Genes: ACAA1 or SCP2 or MYO5B

41. HMR_1716, EC 3.1.2.2
   chenodeoxycholoyl-CoA + H2O -> chenodiol + CoA  (system)
   Genes: ACOT7 or ACOT2 or BAAT or ACOT4 or ACOT1 or ACOT6 or ENSG00000205794

42. HMR_1726, EC 6.2.1.7
   AMP + chenodeoxycholoyl-CoA + PPi <-> ATP + chenodiol + CoA  (system)
   Genes: SLC27A5 or SLC27A2

43. HMR_1729, EC 2.8.2.14
   chenodiol + H+ + PAPS -> PAP + sulfochenodeoxycholate  (system)
   Genes: SULT2A1

44. HMR_1843, EC 2.8.2.14
   PAPS + taurolithocholate <-> PAP + sulfotaurolithocholate  (system)
   Genes: SULT2A1

45. HMR_1730, EC 3.1.6.2
   H2O + sulfochenodeoxycholate -> chenodiol + H+ + sulfate  (system)
   Genes: STS

46. HMR_1720, EC 2.3.1.65
   chenodeoxycholoyl-CoA + taurine -> CoA + taurochenodeoxycholate  (system)
   Genes: BAAT

47. HMR_1722, EC 2.3.1.65
   chenodeoxycholoyl-CoA + glycine -> CoA + glycochenodeoxycholate  (system)
   Genes: BAAT

48. HMR_1693, EC 1.14.13.15
   3alpha,7alpha-dihydroxy-5beta-cholestan-26-al + H+ + NADPH + O2 -> 3alpha,7alpha-dihydroxy-5beta-cholestanate + H2O + NADP+  (system)
   Genes: CYP27A1

49. HMR_1687, EC 1.14.13.15
   5beta-cholestane-3alpha,7alpha-diol + H+ + NADPH + O2 -> 5beta-cholestane-3alpha,7alpha,27-triol + H2O + NADP+  (system)
   Genes: CYP27A1

50. HMR_1689, EC 1.14.13.15
   5beta-cholestane-3alpha,7alpha,27-triol + NAD+ -> 3alpha,7alpha-dihydroxy-5beta-cholestan-27-al + H+ + NADH  (system)
   Genes: CYP27A1

51. HMR_1691, EC 1.14.13.15
   3alpha,7alpha-dihydroxy-5beta-cholestan-27-al + H2O + NADP+ -> 3alpha,7alpha-dihydroxy-5beta-cholestanate + H+ + NADPH  (system)
   Genes: CYP27A1

52. HMR_1678, EC 1.1.1.50
   7alpha-hydroxy-5beta-cholestan-3-one + H+ + NADH -> 5beta-cholestane-3alpha,7alpha-diol + NAD+  (system)
   Genes: AKR1C4

53. HMR_1585, EC 1.1.1.181
   7alpha-hydroxycholesterol + NADP+ -> 7alpha-hydroxycholest-4-en-3-one + H+ + NADPH  (system)
   Genes: HSD3B7

54. Cholesterol 24-Hydroxylase, EC 1.14.13.98
   cholesterol + H+ + NADPH + O2 -> 24-hydroxycholesterol + H2O + NADP+  (system)
   Genes: CYP46A1

55. 24-Hydroxycholesterol 7Alpha-Hydroxylase, EC 1.14.13.99
   24-hydroxycholesterol + H+ + NADPH + O2 -> cholest-5-ene-3beta,7alpha,24(S)-triol + H2O + NADP+  (system)
   Genes: CYP39A1

56. Cholest-5-Ene-3Beta, 7Alpha-Diol 3Beta-Dehydrogenase, EC 1.1.1.181
   cholest-5-ene-3beta,7alpha,24(S)-triol + NAD+ -> 4-cholesten-7alpha,24(S)-diol-3-one + H+ + NADH  (system)
   Genes: HSD3B7

57. 7Alpha-Hydroxycholest-4-En-3-One 12Alpha-Hydroxylase, EC 1.14.13.95
   4-cholesten-7alpha,24(S)-diol-3-one + H+ + NADPH + O2 -> 4-cholesten-7alpha,12alpha,24(S)-triol-3-one + H2O + NADP+  (system)
   Genes: CYP8B1

58. Delta4-3-Oxosteroid 5Beta-Reductase, EC 1.3.1.3
   4-cholesten-7alpha,12alpha,24(S)-triol-3-one + H+ + NADPH -> 5beta-cholestan-7alpha,12alpha,24(S)-triol-3-one + NADP+  (system)
   Genes: AKR1D1

59. 3Alpha-Hydroxysteroid 3-Dehydrogenase (Si-Specific), EC 1.1.1.50
   5beta-cholestan-7alpha,12alpha,24(S)-triol-3-one + H+ + NADPH -> 5beta-cholestan-3alpha,7alpha,12alpha,24(S)-tetrol + NADP+  (system)
   Genes: AKR1C4

60. Cholestanetriol 26-Monooxygenase, EC 1.14.13.15
   5beta-cholestan-3alpha,7alpha,12alpha,24(S)-tetrol + H+ + NADPH + O2 -> 5beta-cholestan-3alpha,7alpha,12alpha,24(S),27-pentol + H2O + NADP+  (system)
   Genes: CYP27A1

61. Cholestanetriol 26-Monooxygenase, EC 1.14.13.15
   5beta-cholestan-3alpha,7alpha,12alpha,24(S),27-pentol + NADPH + O2 -> 3alpha,7alpha,12alpha,24(S)-tetrahydroxy-5beta-cholestan-27-al + H+ + H2O + NADP+  (system)
   Genes: CYP27A1

62. Cholestanetriol 26-Monooxygenase, EC 1.14.13.15
   3alpha,7alpha,12alpha,24(S)-tetrahydroxy-5beta-cholestan-27-al + 3 H+ + NADPH + O2 -> H2O + NADP+ + tetraHCA  (system)
   Genes: CYP27A1

63. Cholate Coenzyme A Ligase, EC 6.2.1.7
   ATP + CoA + tetraHCA -> 25(R)TetraHCA-CoA + AMP + H2O + PPi  (system)
   Genes: SLC27A5 or SLC27A2

64. Alpha-Methylacyl Coenzyme A Racemase, EC 5.1.99.4
   25(R)TetraHCA-CoA -> (24R,25R)3alpha,7alpha,12alpha,24-tetrahydroxy-5beta-cholestanoyl-CoA  (system)
   Genes: AMACR

65. HMR_1646, EC 1.1.1.35, 1.1.1.211
   (24R,25R)3alpha,7alpha,12alpha,24-tetrahydroxy-5beta-cholestanoyl-CoA + NAD+ -> 3alpha,7alpha,12alpha-trihydroxy-5beta-24-oxocholestanoyl-CoA + H+ + NADH  (system)
   Genes: EHHADH or HSD17B4

66. HMR_1652, EC 2.3.1.16, 2.3.1.176
   3alpha,7alpha,12alpha-trihydroxy-5beta-24-oxocholestanoyl-CoA + CoA -> choloyl-CoA + propanoyl-CoA  (system)
   Genes: ACAA1 or SCP2 or MYO5B

67. HMR_1660, EC 3.1.2.27
   choloyl-CoA + H2O -> cholate + CoA  (system)
   Genes: ACOT8

68. HMR_1830, EC 1.14.13.17
   cholate + H2O + NADP+ -> 3alpha,12alpha-dihydroxy-5beta-cholanate + H+ + NADPH + O2  (system)
   Genes: CYP7A1

69. HMR_1832, EC 6.2.1.7
   3alpha,12alpha-dihydroxy-5beta-cholanate + ATP + CoA <-> AMP + deoxycholoyl-CoA + PPi  (system)
   Genes: SLC27A5 or SLC27A2

70. HMR_1835, EC 2.3.1.65
   CoA + taurodeoxycholate <-> deoxycholoyl-CoA + taurine  (system)
   Genes: BAAT

71. HMR_1667, EC 2.3.1.65
   choloyl-CoA + taurine -> CoA + taurocholate  (system)
   Genes: BAAT

72. HMR_1841, EC 2.3.1.65, 6.2.1.-
   AMP + PPi + taurolithocholate <-> ATP + lithocholate + taurine  (system)
   Genes: BAAT

73. Lithocholic acid 1beta-hydroxylase, EC 1.14.13.97
   H+ + lithocholate + NADPH + O2 -> H2O + hyodeoxycholate + NADP+  (system)
   Genes: CYP3A4

74. HMR_1839, EC 1.14.13.95
   H+ + lithocholate + NADPH + O2 -> 3alpha,12alpha-dihydroxy-5beta-cholanate + H2O + NADP+  (system)
   Genes: CYP8B1

75. Glycodeoxycholate Amidohydrolase, EC 3.5.1.24
   3alpha,12alpha-dihydroxy-5beta-cholanate + glycine <-> glycodeoxycholate + H2O  (system)

76. HMR_1844, EC 2.3.1.65, 6.2.1.-
   AMP + glycolithocholate + PPi <-> ATP + glycine + lithocholate  (system)
   Genes: BAAT

77. HMR_1670, EC 2.3.1.65
   choloyl-CoA + glycine -> CoA + glycocholate  (system)
   Genes: BAAT

78. HMR_3911, EC 1.8.1.3
   H+ + NADH + taurine <-> H2O + hypotaurine + NAD+  (system)

79. HMR_4679, EC 1.13.11.19
   cysteamine + O2 <-> hypotaurine  (system)
   Genes: ADO

80. HMR_8759
   2 hypotaurine + O2 -> 2 taurine  (system)

81. Delta4-3-Oxosteroid 5Beta-Reductase, EC 1.3.1.3
   4-cholesten-7alpha,24(S)-diol-3-one + H+ + NADPH -> 5beta-cholestan-7alpha,24(S)-diol-3-one + NADP+  (system)
   Genes: AKR1D1

82. 3Alpha-Hydroxysteroid 3-Dehydrogenase (Si-Specific), EC 1.1.1.50
   5beta-cholestan-7alpha,24(S)-diol-3-one + H+ + NADPH -> 5beta-cholestan-3alpha,7alpha,24(S)-triol + NADP+  (system)
   Genes: AKR1C4

83. Cholestanetriol 26-Monooxygenase, EC 1.14.13.15
   5beta-cholestan-3alpha,7alpha,24(S)-triol + H+ + NADPH + O2 -> 5beta-cholestan-3alpha,7alpha,24(S),27-tetrol + H2O + NADP+  (system)
   Genes: CYP27A1

84. Cholestanetriol 26-Monooxygenase, EC 1.14.13.15
   5beta-cholestan-3alpha,7alpha,24(S),27-tetrol + NADPH + O2 -> 3alpha,7alpha,24(S)-trihydroxy-5beta-cholestan-27-al + H+ + H2O + NADP+  (system)
   Genes: CYP27A1

85. Cholestanetriol 26-Monooxygenase, EC 1.14.13.15
   3alpha,7alpha,24(S)-trihydroxy-5beta-cholestan-27-al + H+ + NADPH + O2 -> 3,7,24THCA + H2O + NADP+  (system)
   Genes: CYP27A1

86. Cholate Coenzyme A Ligase, EC 6.2.1.7
   3,7,24THCA + ATP + CoA + 2 H+ -> 3,7,24THCA-CoA + AMP + H2O + PPi  (system)
   Genes: SLC27A5 or SLC27A2

87. Alpha-Methylacyl Coenzyme A Racemase, EC 5.1.99.4
   3,7,24THCA-CoA -> (24R,25R)3alpha,7alpha,24-trihydroxy-5beta-cholestanoyl-CoA  (system)
   Genes: AMACR

88. Cholestanetriol 26-Monooxygenase, EC 1.14.13.15
   cholesterol + H+ + NADPH + O2 -> 27-hydroxycholesterol + H2O + NADP+  (system)
   Genes: CYP27A1

89. 25/26-Hydroxycholesterol 7Alpha-Hydroxylase, EC 1.14.13.100
   27-hydroxycholesterol + H+ + NADPH + O2 -> cholest-5-ene-3beta,7alpha,27-triol + H2O + NADP+  (system)
   Genes: CYP7B1

90. Cholest-5-Ene-3Beta, 7Alpha-Diol 3Beta-Dehydrogenase, EC 1.1.1.181
   cholest-5-ene-3beta,7alpha,27-triol + NAD+ -> 4-cholesten-7alpha,27-diol-3-one + H+ + NADH  (system)
   Genes: HSD3B7

91. 7Alpha-Hydroxycholest-4-En-3-One 12Alpha-Hydroxylase, EC 1.14.13.95
   4-cholesten-7alpha,27-diol-3-one + H+ + NADPH + O2 -> 4-cholesten-7alpha,12alpha,27-triol-3-one + H2O + NADP+  (system)
   Genes: CYP8B1

92. Delta4-3-Oxosteroid 5Beta-Reductase, EC 1.3.1.3
   4-cholesten-7alpha,12alpha,27-triol-3-one + H+ + NADPH -> 5beta-cholestan-7alpha,12alpha,27-triol-3-one + NADP+  (system)
   Genes: AKR1D1

93. 3Alpha-Hydroxysteroid 3-Dehydrogenase (Si-Specific), EC 1.1.1.50
   5beta-cholestan-7alpha,12alpha,27-triol-3-one + H+ + NADPH -> 5beta-cholestane-3alpha,7alpha,12alpha,26-tetrol + NADP+  (system)
   Genes: AKR1C4

94. Delta4-3-Oxosteroid 5Beta-Reductase, EC 1.3.1.3
   4-cholesten-7alpha,27-diol-3-one + H+ + NADPH -> 5beta-cholestan-7alpha,27-diol-3-one + NADP+  (system)
   Genes: AKR1D1

95. 3Alpha-Hydroxysteroid 3-Dehydrogenase (Si-Specific), EC 1.1.1.50
   5beta-cholestan-7alpha,27-diol-3-one + H+ + NADPH -> 5beta-cholestane-3alpha,7alpha,26-triol + NADP+  (system)
   Genes: AKR1C4

96. HMR_1800, EC 1.14.13.15
   cholest-5-ene-3beta,7alpha,27-triol + NADPH + O2 -> 3beta,7alpha-dihydroxy-5-cholestenoate + H+ + H2O + NADP+  (system)
   Genes: CYP27A1

97. HMR_1796, EC 1.14.13.15
   3beta,7alpha-dihydroxy-5-cholestenoate + NADP+ -> 7alpha-hydroxy-3-oxo-4-cholestenoic acid + H+ + NADPH  (system)
   Genes: CYP27A1

98. HMR_1776, EC 1.14.99.38
   cholesterol + H+ + NADPH + O2 -> 25-hydroxycholesterol + H2O + NADP+  (system)
   Genes: CH25H

99. HMR_1777, EC 1.14.13.100
   25-hydroxycholesterol + H+ + NADPH + O2 -> cholest-5-ene-3beta,7alpha,25-triol + H2O + NADP+  (system)
   Genes: CYP7B1

100. HMR_1778
   7alpha,25-dihydroxy-4-cholesten-3-one + H+ + NADH <-> cholest-5-ene-3beta,7alpha,25-triol + NAD+  (system)

101. Cholesterol 25-Hydroxylase, EC 1.14.99.38
   cholesterol + H+ + NADPH + O2 -> 20-hydroxycholesterol + H2O + NADP+  (system)
   Genes: CH25H

102. 3Beta-Hydroxy-Delta5-Steroid Dehydrogenase, EC 1.1.1.145, 5.3.3.1
   20-hydroxycholesterol + NAD+ -> 7alpha-hydroxycholest-4-en-3-one + H+ + NADH  (system)
   Genes: HSD3B1 or HSD3B2

103. HMR_1784, EC 1.14.99.38
   cholesterol + H+ + NADPH + O2 -> 26-hydroxycholesterol + H2O + NADP+  (system)
   Genes: CH25H

104. HMR_1787
   26-hydroxycholesterol + NAD+ -> 7alpha-hydroxycholest-4-en-3-one + H+ + NADH  (system)

105. HMR_1790, EC 1.14.13.15
   26-hydroxycholesterol + NADP+ <-> 3beta-hydroxy-5-cholestenal + H+ + NADPH  (system)
   Genes: CYP27A1

106. HMR_1792, EC 1.14.13.15
   3beta-hydroxy-5-cholestenal + H2O + NADP+ <-> 3beta-hydroxy-5-cholestene-27-oate + H+ + NADPH  (system)
   Genes: CYP27A1

107. HMR_1794, EC 1.14.13.15
   3beta-hydroxy-5-cholestene-27-oate + H+ + NADPH + O2 -> 3beta,7alpha-dihydroxy-5-cholestenoate + H2O + NADP+  (system)
   Genes: CYP27A1

108. HMR_1797, EC 1.14.13.-
   26-hydroxycholesterol + H+ + NADPH + O2 -> cholest-5-ene-3beta,7alpha,27-triol + H2O + NADP+  (system)
   Genes: CYP2E1 or CYP27A1

109. HMR_1846, EC 2.8.2.14
   glycolithocholate + PAPS -> H+ + PAP + sulfoglycolithocholate  (system)
   Genes: SULT2A1

110. HMR_3908, EC 1.13.11.20
   cysteine + O2 -> 3-sulfinoalanine  (system)
   Genes: CDO1

111. HMR_3910, EC 4.1.1.15, 4.1.1.29
   3-sulfinoalanine -> CO2 + hypotaurine  (system)
   Genes: GAD1 or GAD2 or CSAD

112. HMR_8063
   2 3-sulfinoalanine + O2 -> 2 L-cysteate  (system)

113. HMR_8065, EC 4.1.1.15, 4.1.1.29
   L-cysteate -> CO2 + taurine  (system)
   Genes: GAD1 or GAD2 or CSAD

Genes: CYP7A1, HSD3B7, CYP8B1, AKR1D1, AKR1C4, AKR1C2, AKR1C1, AKR1C3, CYP27A1, SLC27A5, SLC27A2, AMACR, ACOX3, ACOX1, EHHADH, HSD17B4, ACAA1, SCP2, MYO5B, ACOT8, BAAT, ADHFE1, ADH6, ADH1A, ADH7, ADH1B, ADH5, ADH4, ADH1C, ALDH3A2, ALDH2, ALDH1B1, ALDH9A1, ALDH7A1, ACOX2, ACOT7, ACOT2, ACOT4, ACOT1, ACOT6, ENSG00000205794, SULT2A1, STS, CYP46A1, CYP39A1, CYP7B1, CH25H, HSD3B1, HSD3B2, CYP2E1, CYP3A4, HSD17B14, DHRS2, HTATIP2, HSD17B8, RDH10, MDH1B, RDH12, CBR4, CTBP1, RDH13, BDH2, HSD11B1L, SDR9C7, SDR16C5, HSD11B2, SDR42E2, SDR42E1, WWOX, ENSG00000196326, AKR1B10, HSD17B11, AKR1B15, RDH14, CDO1, GAD1, GAD2, CSAD, ADO

Subsystem: Bile acid biosynthesis